manualGapfilling (sysbiolux/ISB705MetabolicNetworkModeling): Riboflavin metabolism
Organism: Arabidopsis thaliana
5 reactions and 6 genes.

1. riboflavin biosynthesis protein, putative
   D-Ribulose 5-phosphate -> 3,4-Dihydroxy-2-butanone 4-phosphate + Formate  (unknownCompartment3)
   Genes: RIBA2 [AT2G22450] or RIBA3 [AT5G59750]
   Note: GENE_LIST: AT2G22450 AT5G59750
Gene Name:
Enzyme Name: riboflavin biosynthesis protein, putative
EC: 3.5.4.25

2. 6,7-Dimethyl-8-(1-D-ribityl)lumazine:6,7-dimethyl-8-(1-D-ribityl)
   3,4-Dihydroxy-2-butanone 4-phosphate -> 6,7-Dimethyl-8-(1-D-ribityl)lumazine + 2 H2O_c + Orthophosphate_c  (unknownCompartment3)
   Genes: COS1 [AT2G44050]
   Note: GENE_LIST: AT2G44050
Gene Name:
Enzyme Name:
EC:

3. lumazine-binding family protein
   2 6,7-Dimethyl-8-(1-D-ribityl)lumazine -> Riboflavin_c  (unknownCompartment3)
   Genes: AT2G20690
   Note: GENE_LIST: AT2G20690
Gene Name:
Enzyme Name: lumazine-binding family protein
EC: 2.5.1.9

4. riboflavin kinase/FAD synthetase family protein
   ATP_c + Riboflavin_c -> ADP_c + FMN  (unknownCompartment3)
   Genes: FMN/FHY [AT4G21470]
   Note: GENE_LIST: AT4G21470
Gene Name:
Enzyme Name: riboflavin kinase/FAD synthetase family protein
EC: 2.7.1.26

5. purple acid phosphatase, putative
   FMN + H2O_c -> Orthophosphate_c + Riboflavin_c  (unknownCompartment3)
   Genes: PAP3 [AT1G14700]
   Note: GENE_LIST: AT1G14700
Gene Name:
Enzyme Name: purple acid phosphatase, putative
EC: 3.1.3.2